SRR22360839_bin.14 (ParkinsonLab/Chicken_microbiome): 2,5-xylenol and 3,5-xylenol degradation
Organism: an organism or community that the file does not name
5 reactions and 2 genes.

1. Phenylethylalcohol:NAD+ oxidoreductase, EC 1.1.1.1
   NAD + 2-phenylethanol ⇌ H+ + NADH + alpha-Tolualdehyde  (cytosol)
   Genes: k141_13032_2514_1303

2. 4-Hydroxyphenylethanol:NAD+ oxidoreductase, EC 1.1.1.1
   NAD + Tyrosol ⇌ H+ + NADH + 4-Hydroxyphenylacetaldehyde  (cytosol)
   Genes: k141_13032_2514_1303

3. p-Methylbenzaldehyde:NADP+ oxidoreductase, EC 1.2.1.28
   H2O + NADP + p-Tolualdehyde ⇌ 2 H+ + NADPH + Toluate  (cytosol)
   Genes: k141_126325_3345_1930

4. rxn03934, EC 1.2.1.28
   H2O + NADP + o-Tolualdehyde ⇌ 2 H+ + NADPH + o-Toluate  (cytosol)
   Genes: k141_126325_3345_1930

5. rxn03935, EC 1.2.1.28
   H2O + NADP + m-Tolualdehyde ⇌ 2 H+ + NADPH + m-toluate  (cytosol)
   Genes: k141_126325_3345_1930

Genes: k141_13032_2514_1303, k141_126325_3345_1930